AGORA2 Acinetobacter baumannii NIPH 527: ROS detoxification
Organism: Acinetobacter baumannii NIPH 527
3 reactions and 8 genes.

reaction | equation | compartment | EC | gene rule | PMID
SPODM: Superoxide Dismutase | 2 H+ + 2 superoxide -> Hydrogen peroxide + O2 | cytosol | 1.15.1.1 | F921_RS11490 or F921_RS07535 | -
THIORDXi: hydrogen peroxide reductase (thioredoxin) | Hydrogen peroxide + Reduced thioredoxin -> 2 H2O + Oxidized thioredoxin | cytosol | 1.11.1.7 | F921_RS08375 or F921_RS21100 | -
r0010: Hydrogen-Peroxide:Hydrogen-Peroxide Oxidoreductase Ec:1.11.1.6 | 2 Hydrogen peroxide -> 2 H2O + O2 | cytosol | 1.11.1.6 | F921_RS17330 or F921_RS22055 or F921_RS17005 or F921_RS15165 | -

Genes: F921_RS11490, F921_RS07535, F921_RS08375, F921_RS21100, F921_RS17330, F921_RS22055, F921_RS17005, F921_RS15165